Gut microbiome atlas model msp_0844c, a genome-scale metabolic model of Campylobacter concisus 2 (metagenomic species pangenome msp_0844c): subsystems with one or two reactions
The model file names no subsystems; reactions are grouped by the subsystem or pathway that their identifiers have in BiGG, VMH, KEGG or MetaCyc, so a group may be only a fragment of its pathway.

- H2O + PPi → 2 Phosphate + 2 H+ in the cytosol. Pyrophosphate phosphohydrolase (EC 3.6.1.1), no gene assigned.
Subsystem: (aminomethyl)phosphonate degradation

- NAD + CoA + Pyruvate → NADH + CO2 + Acetyl-CoA in the cytosol. pyruvate:NAD+ 2-oxidoreductase (CoA-acetylating) (EC 1.2.4.1, 1.8.1.4, 2.3.1.12, 1.2.1.51), no gene assigned.
Subsystem: pyruvate fermentation to acetate and lactate I

- Phosphate + Acetyl-CoA + H+ ⇌ CoA + Acetylphosphate in the cytosol. Acetyl-CoA:orthophosphate acetyltransferase (EC 2.3.1.8), no gene assigned.
- ADP + Acetylphosphate → ATP + Acetate + H+ in the cytosol. ATP:acetate phosphotransferase (EC 2.7.2.1, 2.7.2.15), no gene assigned.
Subsystem: Taurine and hypotaurine metabolism

- 2 O2- → O2 + H2O2 in the cytosol. Superoxide:superoxide oxidoreductase (EC 1.15.1.1), no gene assigned.
Subsystem: superoxide radicals degradation

- UDP-glucose ⇌ UDP-galactose in the cytosol. UDPglucose 4-epimerase (EC 5.1.3.2), no gene assigned.
- H2O + Sucrose → D-Glucose + D-Fructose in the cytosol. alpha-D-Glucoside glucohydrolase (EC 3.2.1.20, 3.2.1.26, 3.2.1.48), no gene assigned.
Subsystem: Galactose metabolism

- H2O + GTP → Formate + H+ + 7,8-Dihydroneopterin 3'-triphosphate in the cytosol. GTP 7,8-8,9-dihydrolase (EC 3.5.4.16), no gene assigned.
Subsystem: superpathway of chorismate metabolism

- MTTL + O-Acetyl-L-homoserine → Acetate + L-Methionine + H+ in the cytosol. O-Acetyl-L-homoserine acetate-lyase (adding methanethiol) (EC 2.5.1.49, 4.2.99.10), no gene assigned.
Subsystem: S-methyl-5-thio-alpha-D-ribose 1-phosphate degradation II

- D-fructose-6-phosphate + Glyceraldehyde3-phosphate ⇌ D-Xylulose5-phosphate + D-Erythrose4-phosphate in the cytosol. D-Fructose 6-phosphate:D-glyceraldehyde-3-phosphate glycolaldehyde (EC 2.2.1.1), no gene assigned.
- Sedoheptulose 1,7-bisphosphate ⇌ Glycerone-phosphate + D-Erythrose4-phosphate in the cytosol. Sedoheptulose 1,7-bisphosphate D-glyceraldehyde-3-phosphate-lyase (EC 4.1.2.13), no gene assigned.
Subsystem: Carbon fixation in photosynthetic organisms

- PPi + Biotinyl-5-AMP → ATP + H+ + BIOT in the cytosol. Biotin:CoA ligase (AMP-forming) (EC 6.2.1.11, 6.3.4.9, 6.3.4.10, 6.3.4.11, 6.3.4.15), no gene assigned.
- Biotinyl-5-AMP + Apo-[carboxylase] → AMP + Holo-[carboxylase] in the cytosol. Biotinyl-5'-AMP:apo-[carboxylase] ligase (AMP-forming) (EC 6.3.4.9, 6.3.4.10, 6.3.4.11, 6.3.4.15), no gene assigned.
Subsystem: Biotin metabolism

- H+ + 4-Hydroxybenzoate → CO2 + Phenol in the cytosol. 4-Hydroxybenzoate carboxy-lyase (EC 4.1.1.61), no gene assigned.
- NADPH + H+ + Chinone → NADP + Quinol in the cytosol. NADPH:p-benzoquinone oxidoreductase (EC 1.6.5.6, 1.6.5.2), no gene assigned.
Subsystem: Aminobenzoate degradation

- HMG-CoA ⇌ Acetyl-CoA + Acetoacetate in the cytosol. (S)-3-Hydroxy-3-methylglutaryl-CoA acetoacetate-lyase (EC 4.1.3.4), no gene assigned.
Subsystem: Synthesis and degradation of ketone bodies

- D-Arabinose5-phosphate ⇌ D-Ribulose5-phosphate in the cytosol. D-Arabinose-5-phosphate ketol-isomerase (EC 5.3.1.13), no gene assigned.
Subsystem: superpathway of (Kdo)2-lipid A biosynthesis

- NADH + H+ + 5-Dehydrogluconate → NAD + GLCN in the cytosol. D-Gluconate:NAD+ 5-oxidoreductase (EC 1.1.1.69), no gene assigned.
- NADPH + H+ + 5-Dehydrogluconate → NADP + GLCN in the cytosol. D-Gluconate:NADP+ 5-oxidoreductase (EC 1.1.1.69), no gene assigned.
Subsystem: L-idonate degradation

- Pyruvate + L-Aspartate4-semialdehyde → 2 H2O + H+ + Dihydrodipicolinate in the cytosol. L-Aspartate-4-semialdehyde hydro-lyase (adding pyruvate and (EC 4.2.1.52), no gene assigned.
Subsystem: L-lysine biosynthesis I

- H2O + (R)-Amygdalin → D-Glucose + (R)-Prunasin in the cytosol. amygdalin beta-glucosidase (EC 3.2.1.117), no gene assigned.
- H2O + (R)-Prunasin → D-Glucose + Mandelonitrile in the cytosol. (R)-Prunasin beta-D-glucohydrolase (EC 3.2.1.118), no gene assigned.
Subsystem: Cyanoamino acid metabolism

- NADH + H+ + 3alpha,12alpha-Dihydroxy-7-oxo-5beta-cholanate → NAD + Cholate in the cytosol. 3alpha,7alpha,12alpha-Trihydroxy-5beta-cholanate:NAD+ (EC 1.1.1.159), no gene assigned.
Subsystem: glycocholate metabolism (bacteria)

- NADP + Hg → NADPH + H+ + Hg2+ in the cytosol. Hg:NADP+ oxidoreductase (EC 1.16.1.1), no gene assigned.
Subsystem: phenylmercury acetate degradation

- 2 H2O + NAD + Glucurone → NADH + 3 H+ + D-Glucarate in the cytosol. D-Glucuronolactone:NAD+ oxidoreductase (EC 1.2.1.3), no gene assigned.
Subsystem: Ascorbate and aldarate metabolism

- O-Acetyl-L-serine + Selenide ⇌ Acetate + H+ + Selenocysteine in the cytosol. O3-Acetyl-L-serine acetate-lyase (adding hydrogen sulfide) (EC 2.5.1.47), no gene assigned.
Subsystem: superpathway of seleno-compound metabolism

- H2O + GM4 → Neu5Ac + Cerebroside in the cytosol. Acylneuraminyl hydrolase (EC 3.2.1.18), no gene assigned.
Subsystem: Sphingolipid metabolism

- NADH + H+ + 3,4-Dihydroxymandelaldehyde → NAD + 3,4-Dihydroxyphenylethyleneglycol in the cytosol. 3,4-Dihydroxyphenylethyleneglycol:NAD+ oxidoreductase (EC 1.1.1.1), no gene assigned.
Subsystem: Tyrosine metabolism

- H+ + N-Cyclohexylformamide ⇌ H2O + Cyclohexyl isocyanide in the cytosol. N-cyclohexylformamide hydro-lyase (EC 4.2.1.103), no gene assigned.
Subsystem: Caprolactam degradation

- H2O + NAD + Perillaldehyde → NADH + 2 H+ + Perillic acid in the cytosol. Aldehyde:NAD+ oxidoreductase (EC 1.2.1.3), no gene assigned.
- NADH + O2 + H+ + (+)-Limonene → H2O + NAD + Limonene oxide in the cytosol. (+)-limonene,NADH:oxygen oxidoreductase (EC 1.14.13.-), no gene assigned.
Subsystem: Limonene and pinene degradation

- ribose-5-phosphate + Aminofructose 6-phosphate → Sedoheptulose7-phosphate + Iminoerythrose 4-phosphate in the cytosol. sedoheptulose-7-phosphate:D-glyceraldehyde-3-phosphate (EC 2.2.1.1), no gene assigned.
Subsystem: Biosynthesis of ansamycins

- NADH + H+ + 1-Naphthaldehyde → NAD + 1-Naphthalenemethanol in the cytosol. alcohol:NAD+ oxidoreductase (EC 1.1.1.1), no gene assigned.
- NADH + H+ + 2-Naphthaldehyde → NAD + (2-Naphthyl)methanol in the cytosol. alcohol:NAD+ oxidoreductase (EC 1.1.1.1), no gene assigned.
Subsystem: Naphthalene degradation

- NAD + Tetrahydropteridine → NADH + H+ + Dihydropteridine in the cytosol. 5,6,7,8-tetrahydropteridine:NADH+ oxidoreductase (EC 1.5.1.34), no gene assigned.
- NADP + Tetrahydropteridine → NADPH + H+ + Dihydropteridine in the cytosol. 5,6,7,8-tetrahydropteridine:NADPH+ oxidoreductase (EC 1.5.1.34), no gene assigned.
Subsystem: tetrahydropteridine recycling

- ATP + CoA + H+ + Myristic acid → PPi + AMP + Myristoyl-CoA in the cytosol. fatty-acid--CoA ligase (tetradecanoate) (EC 6.2.1.3), no gene assigned.
Subsystem: long-chain fatty acid activation

- NADH + H+ + RCHO → NAD + 1-Alcohol in the cytosol. primary_alcohol:NAD+ oxidoreductase (EC 1.1.1.1, 1.1.1.71), no gene assigned.
Subsystem: Fatty Acid Degradation

- GDP-mannose + Dolichyl phosphate ⇌ GDP + Dolichyl phosphate D-mannose in the cytosol. GDPmannose:dolichyl-phosphate O-beta-D-mannosyltransferase (EC 2.4.1.83), no gene assigned.
Subsystem: N-Glycan biosynthesis

- S-Ribosylhomocysteine → Homocysteine + 4-5-dihydroxy-2-3-pentanedione in the cytosol. S-(5-deoxy-D-ribos-5-yl)-L-homocysteine homocysteine-lyase (EC 4.4.1.21), no gene assigned.
Subsystem: S-adenosyl-L-methionine cycle I

- H2O + GM2 → N-Acetyl-D-chondrosamine + GM3 in the cytosol. N-Acetyl-D-galactosaminyl-(N-acetylneuraminyl)-D-galactosyl-D- (EC 3.2.1.52), no gene assigned.
Subsystem: Glycosphingolipid biosynthesis - ganglio series

- 2 ATP + NH3 + H2CO3 → 2 ADP + Phosphate + H+ + Carbamoylphosphate in the cytosol. rxn07456 (EC 6.3.5.5), no gene assigned.
Subsystem: UREA CYCLE

- NADPH + H+ + 3-Oxostearoyl-CoA → NADP + 3-Hydroxystearoyl-CoA in the cytosol. rxn07573 (EC 1.1.1.-), no gene assigned.
Subsystem: Biosynthesis of unsaturated fatty acids

- ATP + H+ + ocdca + ACP ⇌ PPi + AMP + Octadecanoyl-ACP in the cytosol. acyl-[acyl-carrier-protein] synthetase  (n-C18:0) (EC 6.2.1.20), no gene assigned.
Subsystem: heptadecane biosynthesis

- ATP + H+ + Decanoate + ACP ⇌ PPi + AMP + Decanoyl-ACP in the cytosol. acyl-[acyl-carrier-protein] synthetase  (n-C10:0) (EC 6.2.1.20), no gene assigned.
Subsystem: 9-decynoate biosynthesis

- NAD + CoA + 2-Oxoglutarate → NADH + CO2 + Succinyl-CoA in the cytosol. 2-Oxogluterate dehydrogenase (EC 1.2.4.2, 1.8.1.4, 2.3.1.61), no gene assigned.
Subsystem: superpathway of cytosolic glycolysis (plants), pyruvate dehydrogenase and TCA cycle

- NADH + H+ + (2E)-Hexadecenoyl-[acp] → NAD + Palmitoyl-ACP in the cytosol. enoyl-[acyl-carrier-protein] reductase (NADH) (n-C16:0) (EC 1.3.1.9), no gene assigned.
Subsystem: superpathway of fatty acid biosynthesis II (plant)

- NADPH + H+ + (2E)-Hexadecenoyl-[acp] → NADP + Palmitoyl-ACP in the cytosol. enoyl-[acyl-carrier-protein] reductase (NADPH) (n-C16:0) (EC 1.3.1.10), no gene assigned.
Subsystem: palmitate biosynthesis I (animals and fungi)

- NADPH + H+ + 2-Aceto-2-hydroxybutanoate → NADP + 2,3-Dihydroxy-3-methylvalerate in the cytosol. ketol-acid reductoisomerase (2-Acetolactate) (EC 1.1.1.86), no gene assigned.
Subsystem: superpathway of branched chain amino acid biosynthesis

- Acetyl-CoA + Spermidine → CoA + H+ + N1-Acetylspermidine in the cytosol. Spermidine acetyltransferase (EC 2.3.1.57), no gene assigned.
Subsystem: spermine and spermidine degradation I

- Glycerol-3-phosphate + strcoa → CoA + 1-octadecanoyl-sn-glycerol 3-phosphate in the cytosol. stearoyl-glycerol-3-phosphate O-acyltransferase (EC 2.3.1.15), no gene assigned.
Subsystem: superpathway of phospholipid biosynthesis I (bacteria)

- NADPH + O2 + H+ + 3alpha,7alpha-Dihydroxy-5beta-cholestan-26-al ⇌ H2O + NADP + 3alpha,7alpha-Dihydroxy-5beta-cholestanate in the cytosol. 3alpha,7alpha-dihydroxy-5beta-cholestanate,NADPH:oxygenoxidoreductase (26-hydroxylating) (EC 1.14.13.15), no gene assigned.
Subsystem: Primary bile acid biosynthesis

- Acetyl-CoA + Demethylphosphinothricin ⇌ CoA + N-Adpt in the cytosol. acetyl-CoA:demethylphosphinothricin N-acetyltransferase (EC 2.3.1.-, 2.3.1.183), no gene assigned.
Subsystem: Phosphonate and phosphinate metabolism

- ADP [cytosol] + Phosphate [cytosol] + 4 H+ [extracellularC] → H2O [cytosol] + ATP [cytosol] + 3 H+ [cytosol]. ATP synthase (four protons for one ATP) (periplasm) (EC 3.6.3.14, 7.1.2.2), no gene assigned.
Subsystem: ATP biosynthesis

- ADP + Phosphate + Isovaleryl-CoA → ATP + CoA + Isovaleric acid in the cytosol. 4-Methyl-2-oxopentanoate:NAD+ oxidoreductase (EC 1.2.1.25), no gene assigned.
Subsystem: L-leucine degradation I